YL45 (AGStecher/OMM12-Resource): genome-scale metabolic model of Turicimonas muris
File turicimonas_muris_YL45_model.xml in the GitHub repository AGStecher/OMM12-Resource.
gapseq version: 1.4.0 a0b13801; Sequence DB md5sum: 954ab58 (2024-11-06, Bacteria)

The model has 1448 reactions, 1351 metabolites and 392 genes. Metabolites by compartment: cytosol 1186, extracellular space 154, periplasm 11.

Subsystems (reactions, genes):
- Reactions with no subsystem: 316, 67
- Exchange and demand reactions: 153, 0
- palmitate biosynthesis II (type II fatty acid synthase): 95, 8
- stearate biosynthesis II (bacteria and plants): 95, 8
- PWY-8279: 86, 7
- stearate biosynthesis IV: 81, 6
- anteiso-branched-chain fatty acid biosynthesis: 71, 10
- odd iso-branched-chain fatty acid biosynthesis: 71, 10
- even iso-branched-chain fatty acid biosynthesis: 71, 10
- palmitoleate biosynthesis I (from (5Z)-dodec-5-enoate): 62, 8
- fatty acid elongation -- saturated: 61, 6
- sphingosine and sphingosine-1-phosphate metabolism: 59, 7
- phytol degradation: 59, 3
- octane oxidation: 58, 2
- fatty acid alpha-oxidation II: 58, 2
- ceramide degradation by alpha-oxidation: 58, 2
- ceramide and sphingolipid recycling and degradation (yeast): 58, 2
- streptorubin B biosynthesis: 58, 6
- mycolate biosynthesis: 58, 7
- (5Z)-dodecenoate biosynthesis I: 56, 6
- 8-amino-7-oxononanoate biosynthesis I: 56, 6
- gondoate biosynthesis (anaerobic): 56, 6
- oleate biosynthesis IV (anaerobic): 56, 6
- (5Z)-dodecenoate biosynthesis II: 56, 6
- suberin monomers biosynthesis: 53, 2
- tetradecanoate biosynthesis (mitochondria): 53, 7
- cis-vaccenate biosynthesis: 52, 8
- pyrimidine deoxyribonucleotides de novo biosynthesis I: 50, 10
- pyrimidine deoxyribonucleotides de novo biosynthesis III: 48, 9
- cutin biosynthesis: 47, 1
- stearate biosynthesis I (animals and fungi): 47, 1
- sporopollenin precursors biosynthesis: 47, 1
- octanoyl-[acyl-carrier protein] biosynthesis (mitochondria, yeast): 47, 5
- L-tryptophan degradation X (mammalian, via tryptamine): 44, 3
- serotonin degradation: 44, 3
- noradrenaline and adrenaline degradation: 44, 3
- putrescine degradation III: 43, 2
- dopamine degradation: 43, 2
- aromatic biogenic amine degradation (bacteria): 43, 2
- stearate biosynthesis III (fungi): 42, 7
- palmitate biosynthesis I (type I fatty acid synthase): 40, 9
- oleate biosynthesis I (plants): 39, 3
- 6-gingerol analog biosynthesis (engineered): 39, 2
- 8-amino-7-oxononanoate biosynthesis IV: 39, 4
- pyrimidine deoxyribonucleotides de novo biosynthesis IV: 35, 9
- pyrimidine deoxyribonucleotides biosynthesis from CTP: 35, 9
- fatty acid biosynthesis initiation (type I): 35, 11
- long chain fatty acid ester synthesis (engineered): 34, 3
- mitochondrial NADPH production (yeast): 34, 3
- oleate beta-oxidation: 33, 1
- long-chain fatty acid activation: 33, 1
- capsaicin biosynthesis: 33, 1
- wax esters biosynthesis II: 33, 1
- gamma-linolenate biosynthesis II (animals): 33, 1
- linoleate biosynthesis II (animals): 33, 1
- phosphatidylcholine acyl editing: 33, 1
- alkane biosynthesis II: 33, 1
- icosapentaenoate biosynthesis II (6-desaturase, mammals): 33, 1
- fatty acid salvage: 33, 1
- icosapentaenoate biosynthesis III (8-desaturase, mammals): 33, 1
- UTP and CTP dephosphorylation I: 31, 7
- pyrimidine deoxyribonucleotides de novo biosynthesis II: 31, 5
- dZTP biosynthesis: 31, 4
- tunicamycin biosynthesis: 30, 2
- detoxification of reactive carbonyls in chloroplasts: 29, 1
- formaldehyde assimilation III (dihydroxyacetone cycle): 27, 9
- histamine degradation: 26, 2
- ethanol degradation II: 26, 2
- methylglyoxal degradation III: 26, 1
- L-arabinose degradation II: 26, 1
- D-galactose degradation IV: 26, 1
- D-arabinose degradation V: 26, 1
- fatty acid alpha-oxidation I (plants): 25, 1
- alkane oxidation: 25, 1
- ethanol degradation III: 25, 1
- ethanol degradation IV: 25, 1
- hypotaurine degradation: 25, 1
- limonene degradation IV (anaerobic): 25, 1
- PWY-8427: 25, 2
- petroselinate biosynthesis: 25, 6
- pyridine nucleotide cycling (plants): 24, 7
- BIFIDOSHUNT2: 24, 9
- homocysteine and cysteine interconversion: 24, 2
- L-isoleucine biosynthesis I (from threonine): 23, 6
- gluconeogenesis I: 23, 12
- TCA cycle III (animals): 23, 21
- Bifidobacterium shunt: 23, 9
- Calvin-Benson-Bassham cycle: 23, 8
- L-isoleucine biosynthesis III: 21, 5
- L-valine biosynthesis: 21, 5
- FOLATE-SYN-GS1: 21, 5
- L-phenylalanine degradation IV (mammalian, via side chain): 21, 2
- bacterial bioluminescence: 20, 2
- tRNA charging: 20, 20
- pyruvate fermentation to isobutanol (engineered): 19, 5
- guanosine ribonucleotides de novo biosynthesis: 19, 4
- glycolysis I (from glucose 6-phosphate): 19, 9
- TCA cycle IV (2-oxoglutarate decarboxylase): 19, 19
- TCA cycle II (plants and fungi): 19, 21
- gluconeogenesis III: 19, 9
- L-methionine biosynthesis I: 19, 1
- L-methionine biosynthesis II (plants): 19, 2
- phenylethanol biosynthesis: 19, 2
- salidroside biosynthesis: 19, 2
- adenosine nucleotides degradation I: 18, 3
- methylaspartate cycle: 18, 20
- TCA cycle V (2-oxoglutarate synthase): 18, 20
- TCA cycle I (prokaryotic): 18, 20
- formaldehyde assimilation II (assimilatory RuMP Cycle): 18, 5
- phenylethylamine degradation I: 18, 1
- L-tryptophan degradation VI (via tryptamine): 18, 1
- melatonin degradation II: 18, 1
- TYR-DEG-4HPAC: 18, 1
- NAD salvage pathway III (to nicotinamide riboside): 17, 2
- UTP and CTP de novo biosynthesis: 17, 4
- adenosine deoxyribonucleotides de novo biosynthesis II: 17, 1
- guanosine deoxyribonucleotides de novo biosynthesis II: 17, 1
- guanosine deoxyribonucleotides de novo biosynthesis I: 17, 1
- adenosine deoxyribonucleotides de novo biosynthesis: 17, 1
- inosine 5'-phosphate degradation: 17, 2
- reductive TCA cycle I: 17, 20
- reductive TCA cycle II: 17, 20
- TCA cycle VIII (Chlamydia): 17, 21
- Rubisco shunt: 17, 6
- pentose phosphate pathway (non-oxidative branch) II: 17, 4
- phosphatidylethanolamine biosynthesis I: 17, 1
- L-isoleucine biosynthesis II: 16, 8
- ppGpp biosynthesis: 16, 5
- purine deoxyribonucleosides salvage: 16, 4
- folate transformations II: 16, 6
- L-isoleucine biosynthesis IV: 15, 5
- peptidoglycan recycling I: 15, 6
- pyrimidine deoxyribonucleotides dephosphorylation: 15, 1
- pyrimidine deoxyribonucleotide phosphorylation: 15, 4
- guanosine nucleotides degradation II: 15, 1
- guanosine nucleotides degradation I: 15, 1
- guanosine nucleotides degradation III: 15, 1
- adenosine nucleotides degradation II: 15, 1
- glycolysis II (from fructose 6-phosphate): 15, 8
- partial TCA cycle (obligate autotrophs): 15, 17
- TCA cycle VII (acetate-producers): 15, 17
- TCA cycle VI (Helicobacter): 15, 17
- seleno-amino acid biosynthesis (plants): 15, 3
- glycolysis III (from glucose): 15, 7
- N10-formyl-tetrahydrofolate biosynthesis: 15, 5
- CMP phosphorylation: 14, 3
- PEPTIDOGLYCANSYN-PWY2: 14, 10
- pentose phosphate pathway (non-oxidative branch): 14, 4
- oleate biosynthesis II (animals and fungi): 14, 0
- glycolysis V (Pyrococcus): 13, 6
- 2-oxoglutarate decarboxylation to succinyl-CoA: 13, 3
- heterolactic fermentation: 13, 7
- methylerythritol phosphate pathway I: 13, 6
- 2-oxoisovalerate decarboxylation to isobutanoyl-CoA: 12, 3
- muropeptide degradation: 12, 1
- glutathione degradation (DUG pathway-yeast): 12, 1
- methylerythritol phosphate pathway II: 12, 6
- fatty acid biosynthesis initiation I: 12, 6
- aerobic respiration II (cytochrome c) (yeast): 12, 8
- NAD phosphorylation and dephosphorylation: 11, 2
- C4 photosynthetic carbon assimilation cycle, NAD-ME type: 11, 4
- C4 photosynthetic carbon assimilation cycle, PEPCK type: 11, 3
- UMP biosynthesis I: 11, 5
- PWY-8404: 11, 6
- pentose phosphate pathway (partial): 11, 2
- L-histidine biosynthesis: 11, 8
- mandelate degradation I: 11, 1
- aerobic respiration I (cytochrome c): 11, 8
- anaerobic energy metabolism (invertebrates, cytosol): 10, 4
- UDP-N-acetylmuramoyl-pentapeptide biosynthesis II (lysine-containing): 10, 8
- UDP-N-acetylmuramoyl-pentapeptide biosynthesis I (meso-diaminopimelate containing): 10, 8
- sucrose degradation II (sucrose synthase): 10, 3
- sucrose biosynthesis II: 10, 3
- incomplete reductive TCA cycle: 10, 20
- formaldehyde assimilation I (serine pathway): 10, 7
- L-glutamine biosynthesis III: 10, 2
- L-lysine biosynthesis I: 10, 9
- glycolysis IV (plant cytosol): 10, 6
- L-cysteine biosynthesis III (from L-homocysteine): 10, 2
- tetrahydrofolate biosynthesis: 10, 3
- dTMP de novo biosynthesis (mitochondrial): 10, 3
- L-leucine biosynthesis: 10, 7
- pyruvate decarboxylation to acetyl CoA: 9, 5
- peptidoglycan recycling II: 9, 2
- L-arginine biosynthesis II (acetyl cycle): 9, 13
- indole-3-acetate biosynthesis II: 9, 2
- glyoxylate cycle: 9, 1
- (S)-lactate fermentation to propanoate, acetate and hydrogen: 9, 19
- UDP-N-acetyl-D-glucosamine biosynthesis I: 9, 4
- sucrose degradation IV (sucrose phosphorylase): 9, 2
- starch biosynthesis: 9, 2
- 1,3-propanediol biosynthesis (engineered): 9, 3
- phytate degradation I: 9, 2
- 2,5-xylenol and 3,5-xylenol degradation: 9, 4
- di-trans,poly-cis-undecaprenyl phosphate biosynthesis: 9, 2
- PWY66-429: 9, 4
- chitin degradation II (Vibrio): 8, 1
- chitin degradation III (Serratia): 8, 1
- MUC-GLYCAN DEG: 8, 1
- NAD(P)/NADPH interconversion: 8, 2
- purine nucleobases degradation II (anaerobic): 8, 4
- D-galactose degradation I (Leloir pathway): 8, 2
- L-aspartate degradation II: 8, 2
- pyruvate fermentation to propanoate I: 8, 18
- L-glutamate degradation II: 8, 11
- UDP-N-acetyl-D-glucosamine biosynthesis II: 8, 4
- L-lysine biosynthesis II: 8, 7
- UMP biosynthesis II: 8, 5
- UDP-N-acetylmuramoyl-pentapeptide biosynthesis III (meso-diaminopimelate containing): 8, 6
- rosmarinic acid biosynthesis I: 8, 3
- hydrogen sulfide biosynthesis II (mammalian): 8, 2
- folate transformations I: 8, 4
- 3-methylbutanol biosynthesis (engineered): 8, 7
- inosine-5'-phosphate biosynthesis I: 8, 4
- m-cresol degradation: 8, 1
- succinate to cytochrome bd oxidase electron transfer: 8, 8
- pyruvate fermentation to (R)-acetoin I: 7, 2
- pyruvate fermentation to (R)-acetoin II: 7, 2
- pyruvate fermentation to (S)-acetoin: 7, 2
- UTP and CTP dephosphorylation II: 7, 6
- NAD salvage pathway I (PNC VI cycle): 7, 4
- NAD/NADP-NADH/NADPH cytosolic interconversion (yeast): 7, 1
- glycine biosynthesis II: 7, 3
- glycine cleavage: 7, 3
- L-arginine biosynthesis III (via N-acetyl-L-citrulline): 7, 12
- L-arginine degradation X (arginine monooxygenase pathway): 7, 1
- indole-3-acetate biosynthesis III (bacteria): 7, 1
- indole-3-acetate biosynthesis IV (bacteria): 7, 1
- acrylonitrile degradation I: 7, 1
- PWY-8086-GS: 7, 19
- L-aspartate degradation I: 7, 1
- L-aspartate biosynthesis: 7, 1
- sulfolactate degradation III: 7, 1
- (R)-cysteate degradation: 7, 1
- coenzyme M biosynthesis II: 7, 1
- UDP-N-acetyl-D-galactosamine biosynthesis II: 7, 4
- L-lysine biosynthesis VI: 7, 6
- THRBIOSYN-GS: 7, 5
- UMP biosynthesis III: 7, 4
- glucosinolate biosynthesis from homomethionine: 7, 1
- glucosinolate biosynthesis from phenylalanine: 7, 1
- glutathione-mediated detoxification I: 7, 1
- glucosinolate biosynthesis from tryptophan: 7, 1
- glutathione-mediated detoxification II: 7, 1
- glucosinolate biosynthesis from tyrosine: 7, 1
- felinine and 3-methyl-3-sulfanylbutan-1-ol biosynthesis: 7, 1
- S-(6-hydroxy-4-methylhexan-4-yl)-L-cysteinylglycine degradation: 7, 1
- glucosinolate biosynthesis from dihomomethionine: 7, 1
- glucosinolate biosynthesis from trihomomethionine: 7, 1
- glucosinolate biosynthesis from tetrahomomethionine: 7, 1
- glucosinolate biosynthesis from pentahomomethionine: 7, 1
- glucosinolate biosynthesis from hexahomomethionine: 7, 1
- glucosylglycerol biosynthesis: 7, 2
- folate polyglutamylation: 7, 3
- inosine-5'-phosphate biosynthesis III: 7, 4
- L-leucine degradation I: 7, 3
- myo-inositol biosynthesis: 7, 1
- D-myo-inositol (1,4,5)-trisphosphate degradation: 7, 1
- formate to nitrite electron transfer: 7, 2
- LNT-DEGRADATION: 7, 1
- aerobic respiration III (alternative oxidase pathway): 7, 7
- tetrapyrrole biosynthesis I (from glutamate): 6, 5
- NAD phosphorylation and transhydrogenation: 6, 1
- PWY-8148: 6, 1
- flavin biosynthesis I (bacteria and plants): 6, 3
- L-citrulline biosynthesis: 6, 4
- L-lysine biosynthesis IV: 6, 2
- L-lysine biosynthesis V: 6, 2
- UDP-alpha-D-glucose biosynthesis I: 6, 2
- 6-hydroxymethyl-dihydropterin diphosphate biosynthesis I: 6, 1
- L-lysine biosynthesis III: 6, 5
- L-cysteine biosynthesis I: 6, 2
- L-phenylalanine biosynthesis I: 6, 2
- L-phenylalanine biosynthesis III (cytosolic, plants): 6, 2
- L-tryptophan degradation V (side chain pathway): 6, 2
- UDP-N-acetyl-D-galactosamine biosynthesis III: 6, 2
- dTDP-L-rhamnose biosynthesis: 6, 2
- IMPSYN-HIGH-HCO3: 6, 4
- L-isoleucine degradation I: 6, 2
- L-valine degradation I: 6, 2
- 1,3-dimethylbenzene degradation to 3-methylbenzoate: 6, 1
- 1,4-dimethylbenzene degradation to 4-methylbenzoate: 6, 1
- 3-chlorotoluene degradation II: 6, 1
- benzoate biosynthesis II (CoA-independent, non-beta-oxidative): 6, 1
- salicin biosynthesis: 6, 1
- D-phenylglycine degradation: 6, 1
- toluene degradation to benzoate: 6, 1
- flavonoid biosynthesis: 6, 2
- phenylpropanoid biosynthesis: 6, 2
- xanthohumol biosynthesis: 6, 2
- chlorogenic acid biosynthesis I: 6, 2
- chlorogenic acid biosynthesis II: 6, 2
- phaselate biosynthesis: 6, 2
- curcuminoid biosynthesis: 6, 2
- 4-hydroxybenzoate biosynthesis III (plants): 6, 2
- caffeoylglucarate biosynthesis: 6, 2
- umbelliferone biosynthesis: 6, 2
- 4-coumarate degradation (anaerobic): 6, 2
- naringenin biosynthesis (engineered): 6, 2
- coumarins biosynthesis (engineered): 6, 2
- hydroxycinnamate sugar acid ester biosynthesis: 6, 2
- Amaryllidacea alkaloids biosynthesis: 6, 2
- flavonoid di-C-glucosylation: 6, 2
- 4-coumarate degradation (aerobic): 6, 2
- trans-caffeate degradation (aerobic): 6, 2
- avenanthramide biosynthesis: 6, 2
- lipid IVA biosynthesis: 6, 5
- lipid IVA biosynthesis (Vibrio cholerae serogroup O1 El Tor): 6, 5
- lipid IVA biosynthesis (P. putida): 6, 5
- lipid IVA biosynthesis (P. gingivalis): 6, 5
- lipid IVA biosynthesis (generic): 6, 5
- lipid IVA biosynthesis (H. pylori): 6, 5
- acyl-[acyl-carrier protein] thioesterase pathway: 6, 2
- palmitoleate biosynthesis II (plants and bacteria): 6, 2
- mycobacterial sulfolipid biosynthesis: 6, 2
- succinate to cytochrome bo oxidase electron transfer: 6, 6
- NADH to fumarate electron transfer: 6, 6
- hydrogen to fumarate electron transfer: 6, 6
- glycerol-3-phosphate to fumarate electron transfer: 6, 6
- succinate to chytochrome c oxidase via cytochrome c6: 6, 6
- succinate to cytochrome c oxidase via plastocyanin: 6, 6
- succinate to plastoquinol oxidase: 6, 6
- butanol and isobutanol biosynthesis (engineered): 5, 4
- phosphate acquisition: 5, 1
- adenosine ribonucleotides de novo biosynthesis: 5, 4
- flavin biosynthesis III (fungi): 5, 3
- NAD salvage pathway V (PNC V cycle): 5, 3
- NAD de novo biosynthesis I (from aspartate): 5, 2
- glycine betaine degradation I: 5, 2
- L-threonine degradation V: 5, 2
- glycine betaine degradation III: 5, 2
- ammonia assimilation cycle III: 5, 2
- L-asparagine biosynthesis III (tRNA-dependent): 5, 4
- coenzyme B biosynthesis: 5, 1
- tetrahydromonapterin biosynthesis: 5, 1
- erythro-tetrahydrobiopterin biosynthesis I: 5, 1
- preQ0 biosynthesis: 5, 1
- threo-tetrahydrobiopterin biosynthesis: 5, 1
- drosopterin and aurodrosopterin biosynthesis: 5, 1
- 6-hydroxymethyl-dihydropterin diphosphate biosynthesis IV (Plasmodium): 5, 1
- L-arginine biosynthesis IV (archaebacteria): 5, 9
- ARGSYN-SUCC-PWY: 5, 9
- ethylene glycol biosynthesis (engineered): 5, 2
- GDP-mannose biosynthesis: 5, 2
- PWY-8359: 5, 3
- uracil degradation I (reductive): 5, 1
- thymine degradation: 5, 1
- 1,2-propanediol biosynthesis from lactate (engineered): 5, 2
- glucose and glucose-1-phosphate degradation: 5, 1
- glycogen degradation I: 5, 1
- glycogen biosynthesis I (from ADP-D-Glucose): 5, 1
- trehalose degradation V: 5, 1
- GDP-glucose biosynthesis: 5, 1
- streptomycin biosynthesis: 5, 1
- glycogen degradation II: 5, 1
- starch degradation III: 5, 1
- starch degradation V: 5, 1
- glycogen biosynthesis III (from alpha-maltose 1-phosphate): 5, 1
- CDP-6-deoxy-D-gulose biosynthesis: 5, 1
- diethylphosphate degradation: 5, 1
- sucrose degradation V (sucrose alpha-glucosidase): 5, 2
- inosine-5'-phosphate biosynthesis II: 5, 3
- L-histidine degradation III: 5, 4
- L-phenylalanine degradation V: 5, 1
- tetrahydropteridine recycling: 5, 1
- thiamine salvage IV (yeast): 5, 3
- lipid IVA biosynthesis (2,3-diamino-2,3-dideoxy-D-glucopyranose-containing): 5, 4
- ubiquinol-10 biosynthesis (eukaryotic): 5, 1
- mycobactin biosynthesis: 5, 5
- Fe(II) oxidation: 5, 2
- peptidoglycan maturation (meso-diaminopimelate containing): 5, 3
- poly(ribitol phosphate) wall teichoic acid biosynthesis I (B. subtilis): 4, 6
- poly(ribitol phosphate) wall teichoic acid biosynthesis II (S. aureus): 4, 6
- poly(3-O-beta-D-glucopyranosyl-N-acetylgalactosamine 1-phosphate) wall teichoic acid biosynthesis: 4, 6
- poly(glycerol phosphate) wall teichoic acid biosynthesis: 4, 6
- NAD salvage pathway II (PNC IV cycle): 4, 2
- reductive acetyl coenzyme A pathway I (homoacetogenic bacteria): 4, 4
- urea cycle: 4, 8
- flavin biosynthesis II (archaea): 4, 3
- 4-amino-2-methyl-5-diphosphomethylpyrimidine biosynthesis II: 4, 2
- S-adenosyl-L-methionine cycle II: 4, 1
- S-adenosyl-L-methionine salvage I: 4, 1
- PWY-6151-GS: 4, 1
- ammonia assimilation cycle II: 4, 2
- L-aspartate degradation II (aerobic): 4, 11
- L-aspartate degradation III (anaerobic): 4, 11
- stachyose degradation: 4, 2
- mycolyl-arabinogalactan-peptidoglycan complex biosynthesis: 4, 2
- itaconate degradation: 4, 2
- L-homoserine biosynthesis: 4, 3
- L-cysteine biosynthesis VII (from S-sulfo-L-cysteine): 4, 1
- seleno-amino acid detoxification and volatilization I: 4, 2
- Entner-Doudoroff pathway III (semi-phosphorylative): 4, 3
- L-tyrosine degradation III: 4, 2
- L-phenylalanine degradation III: 4, 2
- 4-hydroxybenzoate biosynthesis I (eukaryotes): 4, 2
- L-tyrosine biosynthesis I: 4, 4
- L-phenylalanine biosynthesis II: 4, 2
- tropane alkaloids biosynthesis: 4, 1
- traumatin and (Z)-3-hexen-1-yl acetate biosynthesis: 4, 1
- pyruvate fermentation to butanol I: 4, 1
- erythritol biosynthesis I: 4, 1
- erythritol biosynthesis II: 4, 1
- D-sorbitol biosynthesis I: 4, 1
- sucrose degradation III (sucrose invertase): 4, 1
- 1,5-anhydrofructose degradation: 4, 1
- sucrose biosynthesis III: 4, 1
- formaldehyde oxidation I: 4, 1
- photorespiration II: 4, 3
- L-valine degradation II: 4, 2
- L-leucine degradation III: 4, 2
- L-isoleucine degradation II: 4, 2
- sedoheptulose bisphosphate bypass: 4, 1
- mono-trans, poly-cis decaprenyl phosphate biosynthesis: 4, 2
- all-trans-farnesol biosynthesis: 4, 1
- bisabolene biosynthesis (engineered): 4, 1
- CMP-3-deoxy-D-manno-octulosonate biosynthesis: 4, 3
- tetrahydrofolate biosynthesis II: 4, 2
- chorismate biosynthesis from 3-dehydroquinate: 4, 3
- pyridoxal 5'-phosphate biosynthesis I: 4, 3
- L-threonine degradation III (to methylglyoxal): 4, 1
- coenzyme A biosynthesis I (prokaryotic): 4, 2
- coenzyme A biosynthesis III (archaea): 4, 2
- 3,8-divinyl-chlorophyllide a biosynthesis I (aerobic, light-dependent): 4, 1
- heme b biosynthesis V (aerobic): 4, 1
- heme b biosynthesis I (aerobic): 4, 1
- 3,8-divinyl-chlorophyllide a biosynthesis III (aerobic, light independent): 4, 1
- coenzyme B/coenzyme M regeneration I (methanophenazine-dependent): 4, 2
- ubiquinol-6 biosynthesis from 4-hydroxybenzoate (eukaryotic): 4, 1
- ubiquinol-7 biosynthesis (prokaryotic): 4, 1
- ubiquinol-9 biosynthesis (prokaryotic): 4, 1
- ubiquinol-10 biosynthesis (prokaryotic): 4, 1
- ubiquinol-8 biosynthesis (eukaryotic): 4, 1
- ubiquinol-9 biosynthesis (eukaryotic): 4, 1
- ubiquinol-7 biosynthesis (eukaryotic): 4, 1
- ubiquinol-8 biosynthesis (prokaryotic): 4, 1
- ubiquinol-6 biosynthesis from 4-aminobenzoate (yeast): 4, 1
- ferulate and sinapate biosynthesis: 4, 1
- 3-hydroxypropanoate/4-hydroxybutanate cycle: 4, 4
- nitrate reduction X (dissimilatory, periplasmic): 4, 1
- NADH to cytochrome bd oxidase electron transfer II: 4, 3
- heptadecane biosynthesis: 4, 3
- alkane biosynthesis I: 4, 3
- tetrapyrrole biosynthesis II (from glycine): 3, 2
- ATP biosynthesis: 3, 5
- molybdenum cofactor biosynthesis: 3, 5
- arsenate detoxification I: 3, 11
- EXC-STARCH-N27: 3, 6
- ethylene biosynthesis III (microbes): 3, 2
- polyphosphate metabolism: 3, 3
- pyridoxal 5'-phosphate salvage I: 3, 1
- pyridoxal 5'-phosphate salvage II (plants): 3, 1
- PWY-8443: 3, 2
- L-serine degradation: 3, 1
- tetracenomycin C biosynthesis: 3, 1
- curacin A biosynthesis: 3, 1
- L-ornithine biosynthesis II: 3, 2
- L-proline biosynthesis I: 3, 2
- L-Ndelta-acetylornithine biosynthesis: 3, 2
- L-glutamine biosynthesis I: 3, 1
- glutaminyl-tRNAgln biosynthesis via transamidation: 3, 2
- L-ornithine biosynthesis I: 3, 4
- D-galactose detoxification: 3, 1
- UDP-alpha-D-galactose biosynthesis: 3, 1